One subsystem of SRR9220022.asm1 (Gibbons-Lab/2021_microbiome_course_data), a genome-scale metabolic model of an organism or community that the file does not name: 5 reactions and 1 gene.
The model file names no subsystems; reactions are grouped by the subsystem or pathway that their identifiers have in BiGG, VMH, KEGG or MetaCyc, so a group may be only a fragment of its pathway.

1. Protocatechuate 3 4 dioxygenase, EC 1.13.11.3
   3,4-Dihydroxybenzoate + O2 -> Cis,cis-Butadiene-1,2,4-tricarboxylate + 2 H+  (cytosol)

2. 3 carboxy cis cis muconate cycloisomerase, EC 5.5.1.2
   Cis,cis-Butadiene-1,2,4-tricarboxylate + H+ -> 4-Carboxymuconolactone  (cytosol)

3. 4-CARBOXYMUCONOLACTONE-DECARBOXYLASE-RXN, EC 4.1.1.44
   4-Carboxymuconolactone + H+ -> 5-Oxo-4,5-dihydrofuran-2-acetate + CO2  (cytosol)
   Genes: k141_1502_11

4. 3-oxoadipate enol-lactone hydrolase, EC 3.1.1.24
   5-Oxo-4,5-dihydrofuran-2-acetate + H2O -> 3-Oxoadipate + H+  (cytosol)

5. 3-oxoadipate CoA-transferase, EC 2.8.3.6
   3-Oxoadipate + Succinyl-CoA -> 3-Oxoadipyl-CoA + Succinate  (cytosol)

Subsystem: Aromatic Compounds Degradation, B Ketoadipate pathway